CL_bin_17_pep (JianfengLiu1/Biohydrogen_GEMs_iMeta): genome-scale metabolic model of an organism or community that the file does not name
File CL_bin_17_pep.xml in the GitHub repository JianfengLiu1/Biohydrogen_GEMs_iMeta.

The model has 1120 reactions, 783 metabolites and 331 genes. Metabolites by compartment: cytosol 567, extracellular space 141, periplasm 75.
The model file names no subsystems; reactions are grouped by the subsystem or pathway that their identifiers have in BiGG, VMH, KEGG or MetaCyc, so a group may be only a fragment of its pathway.

Subsystems (reactions, genes):
- Exchange and demand reactions: 143, 0
- Transport: 76, 38
- Nucleotide Salvage Pathway: 69, 26
- Cofactor and Prosthetic Group Biosynthesis: 68, 32
- Alternate Carbon Metabolism: 55, 32
- Glycerophospholipid metabolism: 42, 5
- Transport, Inner Membrane: 39, 16
- Nucleotide Metabolism: 32, 11
- Transport, Outer Membrane Porin: 28, 0
- Cell Envelope Biosynthesis: 26, 12
- Purine and Pyrimidine Biosynthesis: 22, 17
- Glycolysis / Gluconeogenesis: 22, 22
- Amino Acid Metabolism: 21, 5
- Transport, extracellular: 21, 6
- Pyrimidine metabolism: 21, 6
- Methionine Metabolism: 20, 15
- Membrane Lipid Metabolism: 18, 9
- Murein Recycling: 17, 3
- Valine, leucine, and isoleucine metabolism: 16, 12
- Tyrosine, Tryptophan, and Phenylalanine Metabolism: 16, 13
- Butanoate metabolism: 14, 8
- Threonine and Lysine Metabolism: 14, 8
- Pentose phosphate pathway: 14, 14
- Reactions with no subsystem: 13, 7
- Arginine and proline metabolism: 12, 12
- ATP-driven transport: 11, 6
- Purine metabolism: 10, 4
- Folate Metabolism: 10, 7
- Glycine and Serine Metabolism: 9, 11
- Pyruvate metabolism: 9, 13
- Inorganic Ion Transport and Metabolism: 9, 3
- Histidine metabolism: 8, 1
- Amino acids and related molecules: 8, 4
- Murein Biosynthesis: 8, 3
- Metabolite Repair: 8, 1
- Transport of unknown mechanism: 7, 0
- Oxidative Phosphorylation: 7, 3
- Alanine and Aspartate Metabolism: 6, 11
- Glutamate metabolism: 6, 6
- D-Arginine and D-ornithine metabolism: 5, 6
- Secondary transporters: 5, 3
- Cysteine Metabolism: 5, 8
- Aromatic Compound degradation: 5, 0
- Fructose and mannose metabolism: 5, 3
- Citric Acid Cycle: 5, 7
- Stickland Reaction: 5, 5
- Cofactor and Prosthetic Group Metabolism: 4, 1
- Fatty acid synthesis: 4, 4
- Purine metabolism (De novo): 3, 3
- Phenylalanine, tyrosine and tryptophan biosynthesis: 3, 2
- Galactose metabolism: 3, 2
- Folate biosynthesis: 3, 1
- Glycerolipid metabolism: 3, 2
- Valine, leucine and isoleucine degradation: 3, 4
- Terpenoid backbone biosynthesis: 3, 3
- Central Metabolism: 3, 1
- Vitamins and Cofactor Biosynthesis: 3, 0
- Alternate Carbon: 2, 1
- Alternate Carbon, Ascorbate and Aldarate Metabolism: 2, 0
- Lipids: 2, 4
- Selenoamino acid metabolism: 2, 1
- Nucleotides and nucleic acids: 2, 2
- Nucleotides: 2, 1
- Ubiquinone and other terpenoid-quinone biosynthesis: 2, 0
- Transport, Outer Membrane: 2, 0
- NAD Metabolism: 2, 2
- Polyprenyl Metabolism: 2, 1
- Pyrimidine catabolism: 2, 1
- Fatty Acid Metabolism: 2, 0
- Iron uptake and metabolism: 2, 0
- One carbon pool by folate: 2, 2
- Glycine, serine and threonine metabolism: 2, 5
- Glyoxylate and dicarboxylate metabolism: 2, 2
- Lipid Metabolism: 2, 2
- Glutathione metabolism: 2, 2
- Fatty Acid Degradation: 2, 1
- Amino acid metabolism: Valine, Leucine and Isoleucine biosynthesis: 2, 1
- Starch and sucrose metabolism: 2, 1
- Nicotinate and nicotinamide metabolism: 2, 0
- Biomass and maintenance functions: 2, 1
- Nitrogen metabolism: 2, 0
- Phosphonate and phosphate metabolism: 2, 1
- Anaplerotic Reactions: 2, 2
- Carbohydrate Metabolism: 2, 1
- PEP-dependent transporter: 2, 1
- Pantothenate and CoA biosynthesis: 1, 0
- Urea cycle and metabolism of amino groups: 1, 0
- Alanine, aspartate and glutamate metabolism: 1, 0
- aminophosphonate metabolism: 1, 0
- IMP Biosynthesis: 1, 2
- Cofactor and Prosthetic Group Biosynthesis, Pantothenate and CoA Biosynthesis: 1, 0
- Urea cycle/amino group metabolism: 1, 1
- Lysine degradation: 1, 2
- ROS Detoxification: 1, 1
- Pyrimidine metabolism (De novo): 1, 0
- Energy Metabolism: 1, 1
- Cholesterol metabolism: 1, 2
- Energy Production and Conversion: 1, 1
- Putative Transporters: 1, 0
- Glyoxylate Metabolism: 1, 1
- Photorespiration/Glyoxylate Degredation: 1, 1
- Nitrite metabolism: 1, 1
- Teichoic acid biosynthesis: 1, 1
- Fatty acid elongation: 1, 3
- Cysteine and methionine metabolism: 1, 2
- Methylglyoxal Metabolism: 1, 0
- Oxidoreduction of electron transfer metabolites: 1, 3
- Vitamin B6 metabolism: 1, 0
- TCA cycle: 1, 1
- Glycolysis: 1, 1
- Propanoate metabolism: 1, 1
- Translation: 1, 0
- Phosphate and sulfur: 1, 0
- Sulfur Cysteine and methionine metabolism: 1, 0
- Thiamine metabolism: 1, 0
- Tryptophan metabolism: 1, 2
- Aminosugar metabolism: 1, 1
- Amino sugar and nucleotide sugar metabolism: 1, 1
- Channel-type facilitator: 1, 1
- SOB reactions: 1, 0
- Arginine and proline metabolism;Urea cycle and metabolism of amino groups: 1, 0
- Riboflavin metabolism: 1, 0
- Cofactor and Prosthetic Group Biosynthesis, Thiamine Metabolism: 1, 0
- Intracellular demand: 1, 0

Biomass reaction Biomass reaction: 0.000223 10-Formyltetrahydrofolate + 0.513689 L-Alanine + 0.000223 S-Adenosyl-L-methionine + 0.295792 L-Arginine + 0.241055 L-Asparagine + 0.241055 L-Aspartate + 54.1248 ATP + 0.005205 Calcium + 0.005205 Chloride + 0.000576 Coenzyme A + 0.0001 Co2+ + 0.133508 CTP + 0.000709 Copper + 0.09158 L-Cysteine + 0.026166 DATP + 0.027017 DCTP + 0.027017 DGTP + 0.026166 DTTP + 0.000223 Flavin adenine dinucleotide oxidized + 0.006715 Fe2+ + 0.007808 Iron (Fe3+) + 0.26316 L-Glutamine + 0.26316 L-Glutamate + 0.612638 Glycine + 0.215096 GTP + 48.6015 H2O + 0.094738 L-Histidine + 0.290529 L-Isoleucine + 0.195193 Potassium + 0.450531 L-Leucine + 0.343161 L-Lysine + 0.153686 L-Methionine + 0.008675 Magnesium + 0.000223 5,10-Methylenetetrahydrofolate + 0.000691 Manganese + 0.0001 Menaquinol 8 + 0.001831 Nicotinamide adenine dinucleotide + 0.000447 Nicotinamide adenine dinucleotide phosphate + 0.185265 L-Phenylalanine + 0.221055 L-Proline + 0.000223 Pyridoxal 5'-phosphate + 0.000223 Riboflavin C17H20N4O6 + 0.215792 L-Serine + 0.004338 Sulfate + 0.000223 5,6,7,8-Tetrahydrofolate + 0.000223 Thiamine diphosphate + 0.253687 L-Threonine + 0.056843 L-Tryptophan + 0.137896 L-Tyrosine + 0.1 Undecaprenyl-diphospho-N-acetylmuramoyl-(N-acetylglucosamine)-L-ala-D-glu-meso-2,6-diaminopimeloyl-D-ala-D-ala + 0.144104 UTP + 0.423162 L-Valine + 0.000341 Zinc => 53.95 ADP + 53.95 H+ + 53.9457 Phosphate + 0.773903 Diphosphate